Mycoplasmoidaceae_MAG_02_testmultiplegenomes (TheMEMOLab/SalmonMicrobialGenomeAtlas_SMGA): genome-scale metabolic model of an organism or community that the file does not name
File Mycoplasmoidaceae_MAG_02_testmultiplegenomes.mat in the GitHub repository TheMEMOLab/SalmonMicrobialGenomeAtlas_SMGA.
Created by DEMETER, Molecular Systems Physiology group

The model has 515 reactions, 506 metabolites and 231 genes. Metabolites by compartment: cytosol 401, extracellular space 105.

Subsystems (reactions, genes):
- Exchange/demand reaction: 110, 96
- Transport, extracellular: 108, 18
- Glycerophospholipid metabolism: 50, 4
- Nucleotide interconversion: 29, 15
- Lipopolysaccharide biosynthesis: 29, 0
- Glycolysis/gluconeogenesis: 20, 24
- Peptide metabolism: 18, 3
- Cell wall biosynthesis: 14, 1
- Aminosugar metabolism: 11, 6
- NAD metabolism: 11, 8
- Folate metabolism: 9, 5
- Pentose phosphate pathway: 9, 11
- Vitamin B12 metabolism: 8, 0
- Terpenoid backbone biosynthesis: 8, 5
- Ubiquinone and other terpenoid-quinone biosynthesis: 6, 0
- Fatty acid synthesis: 5, 0
- Pyrimidine catabolism: 5, 2
- Purine catabolism: 5, 3
- Pyruvate metabolism: 4, 10
- Nucleotide salvage pathway: 4, 3
- Reactions with no subsystem: 4, 5
- Fatty acid oxidation: 3, 0
- Valine, leucine, and isoleucine metabolism: 3, 5
- Glutathione metabolism: 3, 4
- Arginine and proline metabolism: 3, 6
- Vitamin B2 metabolism: 3, 2
- Heme synthesis: 3, 0
- CoA synthesis: 2, 1
- Methionine and cysteine metabolism: 2, 4
- Pyrimidine synthesis: 2, 2
- Cholesterol metabolism: 2, 0
- Nucleotide sugar metabolism: 2, 0
- Urea cycle: 2, 3
- Galactose metabolism: 2, 4
- Purine synthesis: 1, 1
- Biotin metabolism: 1, 0
- Fructose and mannose metabolism: 1, 2
- Glycine, serine, alanine, and threonine metabolism: 1, 2
- Glutamate metabolism: 1, 0
- Miscellaneous: 1, 0
- Lysine metabolism: 1, 0
- Oxidative phosphorylation: 1, 3
- Propanoate metabolism: 1, 2
- Vitamin B6 metabolism: 1, 0
- Lipoate metabolism: 1, 1
- Carbon fixation in photosynthetic organisms: 1, 0
- Selenoamino acid metabolism: 1, 2
- Thiamine metabolism: 1, 0
- Sulfur metabolism: 1, 2
- Pentose and glucuronate interconversions: 1, 0